Transport, extracellular in Homo sapiens (part 8 of 8)
Subsystem of ecModel_batch (SysBioChalmers/EnzymeConstrained_humanModels), a genome-scale metabolic model of Homo sapiens. It holds 2017 reactions and 152 genes.

- 4.6296e-05 prot_Q6PCB7 [extracellular] + pmet_HMR_0344 [extracellular] -> ximenic acid [cytosol]. (No2), encoded by SLC27A1.
- 4.6296e-05 prot_P16671 [extracellular] + pmet_HMR_0344 [extracellular] -> ximenic acid [cytosol]. (No3), encoded by CD36.
- 4.6296e-05 prot_Q5K4L6 [extracellular] + pmet_HMR_0344 [extracellular] -> ximenic acid [cytosol]. (No4), encoded by SLC27A3.
- 4.6296e-05 prot_P07148 [extracellular] + pmet_HMR_0344 [extracellular] -> ximenic acid [cytosol]. (No5), encoded by FABP1.
- 4.6296e-05 prot_Q01469 [extracellular] + pmet_HMR_0344 [extracellular] -> ximenic acid [cytosol]. (No6), encoded by FABP5.
- 4.6296e-05 prot_Q6P1M0 [extracellular] + pmet_HMR_0344 [extracellular] -> ximenic acid [cytosol]. (No7), encoded by SLC27A4.
- 4.6296e-05 prot_P15090 [extracellular] + pmet_HMR_0344 [extracellular] -> ximenic acid [cytosol]. (No8), encoded by FABP4.
- ATP [cytosol] + H2O [cytosol] + stearidonic acid [cytosol] -> ADP [cytosol] + Pi [cytosol] + stearidonic acid [extracellular]. HMR_0355, encoded by ABCA1.
- stearidonic acid -> pmet_HMR_0352 in the extracellular. (arm), encoded by FABP3 or SLC27A1 or CD36 or SLC27A3 or FABP1 or FABP5 or SLC27A4 or FABP4.
- 4.6296e-05 prot_P05413 [extracellular] + pmet_HMR_0352 [extracellular] -> stearidonic acid [cytosol]. (No1), encoded by FABP3.
- 4.6296e-05 prot_Q6PCB7 [extracellular] + pmet_HMR_0352 [extracellular] -> stearidonic acid [cytosol]. (No2), encoded by SLC27A1.
- 4.6296e-05 prot_P16671 [extracellular] + pmet_HMR_0352 [extracellular] -> stearidonic acid [cytosol]. (No3), encoded by CD36.
- 4.6296e-05 prot_Q5K4L6 [extracellular] + pmet_HMR_0352 [extracellular] -> stearidonic acid [cytosol]. (No4), encoded by SLC27A3.
- 4.6296e-05 prot_P07148 [extracellular] + pmet_HMR_0352 [extracellular] -> stearidonic acid [cytosol]. (No5), encoded by FABP1.
- 4.6296e-05 prot_Q01469 [extracellular] + pmet_HMR_0352 [extracellular] -> stearidonic acid [cytosol]. (No6), encoded by FABP5.
- 4.6296e-05 prot_Q6P1M0 [extracellular] + pmet_HMR_0352 [extracellular] -> stearidonic acid [cytosol]. (No7), encoded by SLC27A4.
- 4.6296e-05 prot_P15090 [extracellular] + pmet_HMR_0352 [extracellular] -> stearidonic acid [cytosol]. (No8), encoded by FABP4.
- ATP [cytosol] + H2O [cytosol] + omega-3-arachidonic acid [cytosol] -> ADP [cytosol] + omega-3-arachidonic acid [extracellular] + Pi [cytosol]. HMR 0359, encoded by ABCA1.
- omega-3-arachidonic acid -> pmet_HMR_0356 in the extracellular. (arm), encoded by FABP3 or SLC27A1 or CD36 or SLC27A3 or FABP1 or FABP5 or SLC27A4 or FABP4.
- 4.6296e-05 prot_P05413 [extracellular] + pmet_HMR_0356 [extracellular] -> omega-3-arachidonic acid [cytosol]. (No1), encoded by FABP3.
- 4.6296e-05 prot_Q6PCB7 [extracellular] + pmet_HMR_0356 [extracellular] -> omega-3-arachidonic acid [cytosol]. (No2), encoded by SLC27A1.
- 4.6296e-05 prot_P16671 [extracellular] + pmet_HMR_0356 [extracellular] -> omega-3-arachidonic acid [cytosol]. (No3), encoded by CD36.
- 4.6296e-05 prot_Q5K4L6 [extracellular] + pmet_HMR_0356 [extracellular] -> omega-3-arachidonic acid [cytosol]. (No4), encoded by SLC27A3.
- 4.6296e-05 prot_P07148 [extracellular] + pmet_HMR_0356 [extracellular] -> omega-3-arachidonic acid [cytosol]. (No5), encoded by FABP1.
- 4.6296e-05 prot_Q01469 [extracellular] + pmet_HMR_0356 [extracellular] -> omega-3-arachidonic acid [cytosol]. (No6), encoded by FABP5.
- 4.6296e-05 prot_Q6P1M0 [extracellular] + pmet_HMR_0356 [extracellular] -> omega-3-arachidonic acid [cytosol]. (No7), encoded by SLC27A4.
- 4.6296e-05 prot_P15090 [extracellular] + pmet_HMR_0356 [extracellular] -> omega-3-arachidonic acid [cytosol]. (No8), encoded by FABP4.
- glycerol [cytosol] -> glycerol [extracellular]. HMR_0444, encoded by AQP3.
- glycerol [extracellular] -> glycerol [cytosol]. (reversible), encoded by AQP3.
- glucosylceramide pool [cytosol] -> glucosylceramide pool [extracellular]. HMR 0770, encoded by GLTP.
- glucosylceramide pool [extracellular] -> glucosylceramide pool [cytosol]. (reversible), encoded by GLTP.
- leukotriene E4 [cytosol] -> leukotriene E4 [extracellular]. HMR_1086, no gene assigned.
- leukotriene E4 [extracellular] -> leukotriene E4 [cytosol]. (reversible), no gene assigned.
- O2- [cytosol] -> O2- [extracellular]. HMR_3959, no gene assigned.
- O2- [extracellular] -> O2- [cytosol]. (reversible), no gene assigned.
- xanthurenate [cytosol] -> xanthurenate [extracellular]. HMR_4249, no gene assigned.
- xanthurenate [extracellular] -> xanthurenate [cytosol]. (reversible), no gene assigned.
- fructose [cytosol] -> fructose [extracellular]. HMR_4321, encoded by SLC2A9 or SLC2A11 or SLC2A8 or SLC2A2.
- fructose [extracellular] + Na+ [extracellular] -> fructose [cytosol] + Na+ [cytosol]. HMR_8872, encoded by SLC5A9.
- fructose [extracellular] -> fructose [cytosol]. (reversible), encoded by SLC2A9 or SLC2A11 or SLC2A8 or SLC2A2.
- galactose [cytosol] -> galactose [extracellular]. HMR_4858, encoded by SLC2A3 or SLC2A1 or SLC2A8 or SLC2A2 or SLC2A10.
- galactose [extracellular] + Na+ [extracellular] -> galactose [cytosol] + Na+ [cytosol]. HMR_8876, encoded by SLC5A9.
- galactose [extracellular] -> galactose [cytosol]. (reversible), encoded by SLC2A3 or SLC2A1 or SLC2A8 or SLC2A2 or SLC2A10.
- inositol [cytosol] -> inositol [extracellular]. HMR_4861, encoded by SLC2A13.
- inositol [extracellular] + Na+ [extracellular] -> inositol [cytosol] + Na+ [cytosol]. HMR_8911, encoded by SLC5A3.
- inositol [extracellular] + 2 Na+ [extracellular] -> inositol [cytosol] + 2 Na+ [cytosol]. HMR_8912, encoded by SLC5A11 or SLC5A3.
- H+ [extracellular] + inositol [extracellular] -> H+ [cytosol] + inositol [cytosol]. HMR_9611, encoded by SLC2A13.
- inositol [extracellular] -> inositol [cytosol]. (reversible), encoded by SLC2A13.
- cystine [extracellular] + glutamate [cytosol] -> cystine [cytosol] + glutamate [extracellular]. HMR_4931, encoded by SLC7A11 or SLC3A2.
- glutamate [extracellular] + H+ [extracellular] + K+ [cytosol] + 3 Na+ [extracellular] -> glutamate [cytosol] + H+ [cytosol] + K+ [extracellular] + 3 Na+ [cytosol]. HMR_4932, encoded by SLC1A2.
- glutamate [extracellular] + Na+ [extracellular] -> glutamate [cytosol] + Na+ [cytosol]. HMR_5330, encoded by SLC1A2 or SLC25A20.
- UTP [cytosol] -> UTP [extracellular]. HMR_4947, no gene assigned.
- UTP [extracellular] -> UTP [cytosol]. (reversible), no gene assigned.
- choline [cytosol] -> choline [extracellular]. HMR_4954, encoded by SLC44A1 or SLC44A2 or SLC44A5 or SLC44A3 or SLC22A5 or SLC44A4.
- choline [extracellular] -> choline [cytosol]. (reversible), encoded by SLC44A1 or SLC44A2 or SLC44A5 or SLC44A3 or SLC22A5 or SLC44A4.
- mannose [cytosol] -> mannose [extracellular]. HMR_4973, encoded by SLC2A3 or SLC2A1 or SLC2A2.
- mannose [extracellular] + Na+ [extracellular] -> mannose [cytosol] + Na+ [cytosol]. HMR_4975, encoded by SLC5A9.
- mannose [extracellular] -> mannose [cytosol]. (reversible), encoded by SLC2A3 or SLC2A1 or SLC2A2.
- spermidine [cytosol] -> spermidine [extracellular]. HMR_4994, encoded by SLC22A1.
- spermidine [extracellular] -> spermidine [cytosol]. (reversible), encoded by SLC22A1.
- histamine [cytosol] -> histamine [extracellular]. HMR_4999, encoded by SLC22A3.
- histamine [extracellular] -> histamine [cytosol]. (reversible), encoded by SLC22A3.
- 2 ATP [cytosol] + 2 H2O [cytosol] + 3 histamine [cytosol] -> 2 ADP [cytosol] + 3 histamine [extracellular] + 2 Pi [cytosol]. HMR_7633, encoded by SLC18A2.
- ethanol [cytosol] -> ethanol [extracellular]. HMR_5000, no gene assigned.
- ethanol [extracellular] -> ethanol [cytosol]. (reversible), no gene assigned.
- cytidine [cytosol] -> cytidine [extracellular]. HMR_5003, encoded by SLC29A1.
- cytidine [extracellular] -> cytidine [cytosol]. (reversible), encoded by SLC29A1.
- deoxyuridine [cytosol] -> deoxyuridine [extracellular]. HMR_5008, encoded by SLC29A1.
- deoxyuridine [extracellular] -> deoxyuridine [cytosol]. (reversible), encoded by SLC29A1.
- pyridoxamine [cytosol] -> pyridoxamine [extracellular]. HMR_5010, no gene assigned.
- pyridoxamine [extracellular] -> pyridoxamine [cytosol]. (reversible), no gene assigned.
- glucose [cytosol] -> glucose [extracellular]. HMR_5029, encoded by SLC2A3 or SLC2A9 or SLC2A1 or SLC2A11 or SLC2A8 or SLC5A2 or SLC2A6 or SLC2A2 or SLC2A14 or SLC2A4 or SLC2A10.
- glucose [extracellular] + Na+ [extracellular] -> glucose [cytosol] + Na+ [cytosol]. HMR_5450, encoded by SLC5A9 or SLC5A2 or SLC5A11.
- glucose [extracellular] -> glucose [cytosol]. (reversible), encoded by SLC2A3 or SLC2A9 or SLC2A1 or SLC2A11 or SLC2A8 or SLC5A2 or SLC2A6 or SLC2A2 or SLC2A14 or SLC2A4 or SLC2A10.
- adenosine [cytosol] -> adenosine [extracellular]. HMR_5032, encoded by SLC29A1 or SLC29A4.
- adenosine [extracellular] -> adenosine [cytosol]. (reversible), encoded by SLC29A1 or SLC29A4.
- adenosine [cytosol] + inosine [extracellular] + 6.6138e-11 prot_P49327 [extracellular] -> adenosine [extracellular] + inosine [cytosol]. (No1), encoded by FASN.
- adenosine [extracellular] + inosine [cytosol] + 6.6138e-11 prot_P49327 [extracellular] -> adenosine [cytosol] + inosine [extracellular]. (reversible) (No1), encoded by FASN.
- inosine [extracellular] -> inosine [cytosol]. (reversible), encoded by SLC29A1.
- inosine [cytosol] -> inosine [extracellular]. HMR_5042, encoded by SLC29A1.
- thymidine [cytosol] -> thymidine [extracellular]. HMR_5034, encoded by SLC29A1.
- thymidine [extracellular] -> thymidine [cytosol]. (reversible), encoded by SLC29A1.
- uridine [cytosol] -> uridine [extracellular]. HMR_5035, encoded by SLC29A1.
- uridine [extracellular] -> uridine [cytosol]. (reversible), encoded by SLC29A1.
- guanosine [cytosol] -> guanosine [extracellular]. HMR_5037, encoded by SLC29A1.
- guanosine [extracellular] -> guanosine [cytosol]. (reversible), encoded by SLC29A1.
- albumin [cytosol] -> albumin [extracellular]. HMR_5198, no gene assigned.
- albumin [extracellular] -> albumin [cytosol]. (reversible), no gene assigned.
- methanol [cytosol] -> methanol [extracellular]. HMR_5296, no gene assigned.
- methanol [extracellular] -> methanol [cytosol]. (reversible), no gene assigned.
- ATP [cytosol] + H2O [cytosol] + urate [cytosol] -> ADP [cytosol] + Pi [cytosol] + urate [extracellular]. HMR_5446, encoded by ABCC4.
- urate [extracellular] -> urate [cytosol]. HMR_9198, encoded by SLC2A9.
- Fe2+ [extracellular] + H+ [extracellular] -> Fe2+ [cytosol] + H+ [cytosol]. HMR_5987, encoded by SLC11A2 or SLC40A1.
- Fe2+ [cytosol] -> Fe2+ [extracellular]. HMR_9197, encoded by SLC40A1.
- H+ [extracellular] + zinc [extracellular] -> H+ [cytosol] + zinc [cytosol]. HMR_5989, encoded by SLC7A6 or SLC39A14 or SLC11A2 or SLC39A8 or SLC39A5 or SLC39A6 or SLC39A3 or SLC39A1 or SLC39A4 or SLC39A10.
- zinc [cytosol] -> zinc [extracellular]. HMR_6370, encoded by SLC30A1.
- leukotriene A4 [cytosol] -> leukotriene A4 [extracellular]. HMR_6254, no gene assigned.
- leukotriene A4 [extracellular] -> leukotriene A4 [cytosol]. (reversible), no gene assigned.
- reverse triiodthyronine [cytosol] -> reverse triiodthyronine [extracellular]. HMR_6257, encoded by SLCO4A1.
- reverse triiodthyronine [extracellular] -> reverse triiodthyronine [cytosol]. (reversible), encoded by SLCO4A1.
- deoxyguanosine [cytosol] -> deoxyguanosine [extracellular]. HMR_6366, encoded by SLC29A1.
- deoxyguanosine [extracellular] -> deoxyguanosine [cytosol]. (reversible), encoded by SLC29A1.
- deoxyadenosine [cytosol] -> deoxyadenosine [extracellular]. HMR_6367, encoded by SLC29A1.
- deoxyadenosine [extracellular] -> deoxyadenosine [cytosol]. (reversible), encoded by SLC29A1.
- deoxycytidine [cytosol] -> deoxycytidine [extracellular]. HMR_6368, encoded by SLC29A1.
- deoxycytidine [extracellular] -> deoxycytidine [cytosol]. (reversible), encoded by SLC29A1.
- alpha-tocotrienol [cytosol] -> alpha-tocotrienol [extracellular]. HMR_6424, no gene assigned.
- alpha-tocotrienol [extracellular] -> alpha-tocotrienol [cytosol]. (reversible), no gene assigned.
- gamma-tocopherol [cytosol] -> gamma-tocopherol [extracellular]. HMR_6462, no gene assigned.
- gamma-tocopherol [extracellular] -> gamma-tocopherol [cytosol]. (reversible), no gene assigned.
- alpha-tocopherol [cytosol] -> alpha-tocopherol [extracellular]. HMR_6474, no gene assigned.
- alpha-tocopherol [extracellular] -> alpha-tocopherol [cytosol]. (reversible), no gene assigned.
- riboflavin [cytosol] -> riboflavin [extracellular]. HMR_6505, no gene assigned.
- riboflavin [extracellular] -> riboflavin [cytosol]. (reversible), no gene assigned.
- hydrogen-cyanide [cytosol] -> hydrogen-cyanide [extracellular]. HMR_6516, no gene assigned.
- hydrogen-cyanide [extracellular] -> hydrogen-cyanide [cytosol]. (reversible), no gene assigned.
- 3 adrenaline [cytosol] + 2 ATP [cytosol] + 2 H2O [cytosol] -> 2 ADP [cytosol] + 3 adrenaline [extracellular] + 2 Pi [cytosol]. HMR_7635, encoded by SLC18A2.
- adrenaline [extracellular] -> adrenaline [cytosol]. (reversible), encoded by SLC29A4.
- adrenaline [cytosol] -> adrenaline [extracellular]. HMR_9192, encoded by SLC29A4.
- PNP [cytosol] -> PNP [extracellular]. HMR_7690, no gene assigned.
- PNP [extracellular] -> PNP [cytosol]. (reversible), no gene assigned.
- heme [cytosol] -> heme [extracellular]. HMR_7735, encoded by SLC46A1.
- heme [extracellular] -> heme [cytosol]. (reversible), encoded by SLC46A1.
- ethanolamine [cytosol] -> ethanolamine [extracellular]. HMR_7896, no gene assigned.
- ethanolamine [extracellular] -> ethanolamine [cytosol]. (reversible), no gene assigned.
- ITP [cytosol] -> ITP [extracellular]. HMR 7898, no gene assigned.
- ITP [extracellular] -> ITP [cytosol]. (reversible), no gene assigned.
- dITP [cytosol] -> dITP [extracellular]. HMR 7900, no gene assigned.
- dITP [extracellular] -> dITP [cytosol]. (reversible), no gene assigned.
- ADP-ribose [cytosol] -> ADP-ribose [extracellular]. HMR_7905, no gene assigned.
- ADP-ribose [extracellular] -> ADP-ribose [cytosol]. (reversible), no gene assigned.
- vitamin D2 [cytosol] -> vitamin D2 [extracellular]. HMR_7994, no gene assigned.
- vitamin D2 [extracellular] -> vitamin D2 [cytosol]. (reversible), no gene assigned.
- ebastine [cytosol] -> ebastine [extracellular]. HMR_8057, no gene assigned.
- ebastine [extracellular] -> ebastine [cytosol]. (reversible), no gene assigned.
- L-dopa [cytosol] -> L-dopa [extracellular]. HMR_8081, encoded by SLC16A10.
- L-dopa [extracellular] -> L-dopa [cytosol]. (reversible), encoded by SLC16A10.
- acetyl-CoA [cytosol] -> acetyl-CoA [Golgi apparatus]. HMR_8225, encoded by SLC33A1.
- acetyl-CoA [Golgi apparatus] -> acetyl-CoA [cytosol]. (reversible), encoded by SLC33A1.
- L-arabinose [cytosol] -> L-arabinose [extracellular]. HMR_8340, no gene assigned.
- L-arabinose [extracellular] -> L-arabinose [cytosol]. (reversible), no gene assigned.
- chitin-component [cytosol] -> chitin-component [extracellular]. HMR 8374, no gene assigned.
- chitin-component [extracellular] -> chitin-component [cytosol]. (reversible), no gene assigned.
- maltodecaose [cytosol] -> maltodecaose [extracellular]. HMR 8567, no gene assigned.
- maltodecaose [extracellular] -> maltodecaose [cytosol]. (reversible), no gene assigned.
- maltose [cytosol] -> maltose [extracellular]. HMR_8586, encoded by SLC2A3.
- maltose [extracellular] -> maltose [cytosol]. (reversible), encoded by SLC2A3.
- L-carnitine [cytosol] -> L-carnitine [extracellular]. HMR_8676, encoded by SLC22A5.
- L-carnitine [extracellular] + Na+ [extracellular] -> L-carnitine [cytosol] + Na+ [cytosol]. HMR_8677, encoded by SLC22A5.
- L-carnitine [extracellular] -> L-carnitine [cytosol]. (reversible), encoded by SLC22A5.
- cortisol [cytosol] -> cortisol [extracellular]. HMR_8678, no gene assigned.
- cortisol [extracellular] -> cortisol [cytosol]. (reversible), no gene assigned.
- dehydroascorbic acid [cytosol] -> dehydroascorbic acid [extracellular]. HMR_8846, encoded by SLC2A3 or SLC2A1 or SLC2A4.
- dehydroascorbic acid [extracellular] -> dehydroascorbic acid [cytosol]. (reversible), encoded by SLC2A3 or SLC2A1 or SLC2A4.
- D-xylose [cytosol] -> D-xylose [extracellular]. HMR_8867, encoded by SLC2A3.
- D-xylose [extracellular] -> D-xylose [cytosol]. (reversible), encoded by SLC2A3.
- globoside [cytosol] -> globoside [extracellular]. HMR_8878, no gene assigned.
- globoside [extracellular] -> globoside [cytosol]. (reversible), no gene assigned.
- GQ1b [cytosol] -> GQ1b [extracellular]. HMR_8901, no gene assigned.
- GQ1b [extracellular] -> GQ1b [cytosol]. (reversible), no gene assigned.
- XTP [cytosol] -> XTP [extracellular]. HMR_9173, no gene assigned.
- XTP [extracellular] -> XTP [cytosol]. (reversible), no gene assigned.
- estriol [cytosol] -> estriol [extracellular]. HMR 9176, no gene assigned.
- estriol [extracellular] -> estriol [cytosol]. (reversible), no gene assigned.
- etiocholanolone [cytosol] -> etiocholanolone [extracellular]. HMR 9178, no gene assigned.
- etiocholanolone [extracellular] -> etiocholanolone [cytosol]. (reversible), no gene assigned.
- ADP-glucose [cytosol] -> ADP-glucose [extracellular]. HMR_9183, no gene assigned.
- ADP-glucose [extracellular] -> ADP-glucose [cytosol]. (reversible), no gene assigned.
- ADP-mannose [cytosol] -> ADP-mannose [extracellular]. HMR 9184, no gene assigned.
- ADP-mannose [extracellular] -> ADP-mannose [cytosol]. (reversible), no gene assigned.
- D-ribulose [cytosol] -> D-ribulose [extracellular]. HMR 9185, no gene assigned.
- D-ribulose [extracellular] -> D-ribulose [cytosol]. (reversible), no gene assigned.
- G00040 [cytosol] -> G00040 [extracellular]. HMR_9643, no gene assigned.
- G00040 [extracellular] -> G00040 [cytosol]. (reversible), no gene assigned.
- glycophosphatidylinositol-(GPI)-anchored-protein-precursor [cytosol] -> glycophosphatidylinositol-(GPI)-anchored-protein-precursor [extracellular]. HMR_9731, no gene assigned.
- glycophosphatidylinositol-(GPI)-anchored-protein-precursor [extracellular] -> glycophosphatidylinositol-(GPI)-anchored-protein-precursor [cytosol]. (reversible), no gene assigned.
- D-glucitol [cytosol] -> D-glucitol [extracellular]. HMR_4312, encoded by ARCN1 or COPE or COPA or COPB1 or COPG2 or COPG1 or COPB2.
- D-glucitol [extracellular] -> D-glucitol [cytosol]. (reversible), encoded by ARCN1 or COPE or COPA or COPB1 or COPG2 or COPG1 or COPB2.
- valeric acid -> pmet_HMR_0164 in the extracellular. (arm), encoded by FABP3 or SLC27A1 or CD36 or SLC27A3 or FABP1 or FABP5 or SLC27A4 or FABP4.
- 4.6296e-05 prot_P05413 [extracellular] + pmet_HMR_0164 [extracellular] -> valeric acid [cytosol]. (No1), encoded by FABP3.
- valeric acid -> pmet_HMR_0164_REV in the cytosol. (reversible) (arm), encoded by FABP3 or SLC27A1 or CD36 or SLC27A3 or FABP1 or FABP5 or SLC27A4 or FABP4.
- 4.6296e-05 prot_P05413 [extracellular] + pmet_HMR_0164_REV [cytosol] -> valeric acid [extracellular]. (reversible) (No1), encoded by FABP3.
- 4.6296e-05 prot_Q6PCB7 [extracellular] + pmet_HMR_0164_REV [cytosol] -> valeric acid [extracellular]. (reversible) (No2), encoded by SLC27A1.
- 4.6296e-05 prot_P16671 [extracellular] + pmet_HMR_0164_REV [cytosol] -> valeric acid [extracellular]. (reversible) (No3), encoded by CD36.
- 4.6296e-05 prot_Q5K4L6 [extracellular] + pmet_HMR_0164_REV [cytosol] -> valeric acid [extracellular]. (reversible) (No4), encoded by SLC27A3.
- 4.6296e-05 prot_P07148 [extracellular] + pmet_HMR_0164_REV [cytosol] -> valeric acid [extracellular]. (reversible) (No5), encoded by FABP1.
- 4.6296e-05 prot_Q01469 [extracellular] + pmet_HMR_0164_REV [cytosol] -> valeric acid [extracellular]. (reversible) (No6), encoded by FABP5.
- 4.6296e-05 prot_Q6P1M0 [extracellular] + pmet_HMR_0164_REV [cytosol] -> valeric acid [extracellular]. (reversible) (No7), encoded by SLC27A4.
- 4.6296e-05 prot_P15090 [extracellular] + pmet_HMR_0164_REV [cytosol] -> valeric acid [extracellular]. (reversible) (No8), encoded by FABP4.
- 4.6296e-05 prot_Q6PCB7 [extracellular] + pmet_HMR_0164 [extracellular] -> valeric acid [cytosol]. (No2), encoded by SLC27A1.
- 4.6296e-05 prot_P16671 [extracellular] + pmet_HMR_0164 [extracellular] -> valeric acid [cytosol]. (No3), encoded by CD36.
- 4.6296e-05 prot_Q5K4L6 [extracellular] + pmet_HMR_0164 [extracellular] -> valeric acid [cytosol]. (No4), encoded by SLC27A3.
- 4.6296e-05 prot_P07148 [extracellular] + pmet_HMR_0164 [extracellular] -> valeric acid [cytosol]. (No5), encoded by FABP1.
- 4.6296e-05 prot_Q01469 [extracellular] + pmet_HMR_0164 [extracellular] -> valeric acid [cytosol]. (No6), encoded by FABP5.
- 4.6296e-05 prot_Q6P1M0 [extracellular] + pmet_HMR_0164 [extracellular] -> valeric acid [cytosol]. (No7), encoded by SLC27A4.
- 4.6296e-05 prot_P15090 [extracellular] + pmet_HMR_0164 [extracellular] -> valeric acid [cytosol]. (No8), encoded by FABP4.
- hexanoic acid -> pmet_HMR_0167 in the extracellular. (arm), encoded by FABP3 or SLC27A1 or CD36 or SLC27A3 or FABP1 or FABP5 or SLC27A4 or FABP4.
- 4.6296e-05 prot_P05413 [extracellular] + pmet_HMR_0167 [extracellular] -> hexanoic acid [cytosol]. (No1), encoded by FABP3.
- hexanoic acid -> pmet_HMR_0167_REV in the cytosol. (reversible) (arm), encoded by FABP3 or SLC27A1 or CD36 or SLC27A3 or FABP1 or FABP5 or SLC27A4 or FABP4.
- 4.6296e-05 prot_P05413 [extracellular] + pmet_HMR_0167_REV [cytosol] -> hexanoic acid [extracellular]. (reversible) (No1), encoded by FABP3.
- 4.6296e-05 prot_Q6PCB7 [extracellular] + pmet_HMR_0167_REV [cytosol] -> hexanoic acid [extracellular]. (reversible) (No2), encoded by SLC27A1.
- 4.6296e-05 prot_P16671 [extracellular] + pmet_HMR_0167_REV [cytosol] -> hexanoic acid [extracellular]. (reversible) (No3), encoded by CD36.
- 4.6296e-05 prot_Q5K4L6 [extracellular] + pmet_HMR_0167_REV [cytosol] -> hexanoic acid [extracellular]. (reversible) (No4), encoded by SLC27A3.
- 4.6296e-05 prot_P07148 [extracellular] + pmet_HMR_0167_REV [cytosol] -> hexanoic acid [extracellular]. (reversible) (No5), encoded by FABP1.
- 4.6296e-05 prot_Q01469 [extracellular] + pmet_HMR_0167_REV [cytosol] -> hexanoic acid [extracellular]. (reversible) (No6), encoded by FABP5.
- 4.6296e-05 prot_Q6P1M0 [extracellular] + pmet_HMR_0167_REV [cytosol] -> hexanoic acid [extracellular]. (reversible) (No7), encoded by SLC27A4.
- 4.6296e-05 prot_P15090 [extracellular] + pmet_HMR_0167_REV [cytosol] -> hexanoic acid [extracellular]. (reversible) (No8), encoded by FABP4.
- 4.6296e-05 prot_Q6PCB7 [extracellular] + pmet_HMR_0167 [extracellular] -> hexanoic acid [cytosol]. (No2), encoded by SLC27A1.
- 4.6296e-05 prot_P16671 [extracellular] + pmet_HMR_0167 [extracellular] -> hexanoic acid [cytosol]. (No3), encoded by CD36.
- 4.6296e-05 prot_Q5K4L6 [extracellular] + pmet_HMR_0167 [extracellular] -> hexanoic acid [cytosol]. (No4), encoded by SLC27A3.
- 4.6296e-05 prot_P07148 [extracellular] + pmet_HMR_0167 [extracellular] -> hexanoic acid [cytosol]. (No5), encoded by FABP1.
- 4.6296e-05 prot_Q01469 [extracellular] + pmet_HMR_0167 [extracellular] -> hexanoic acid [cytosol]. (No6), encoded by FABP5.
- 4.6296e-05 prot_Q6P1M0 [extracellular] + pmet_HMR_0167 [extracellular] -> hexanoic acid [cytosol]. (No7), encoded by SLC27A4.
- 4.6296e-05 prot_P15090 [extracellular] + pmet_HMR_0167 [extracellular] -> hexanoic acid [cytosol]. (No8), encoded by FABP4.
- heptylic acid -> pmet_HMR_0170 in the extracellular. (arm), encoded by FABP3 or SLC27A1 or CD36 or SLC27A3 or FABP1 or FABP5 or SLC27A4 or FABP4.
- 4.6296e-05 prot_P05413 [extracellular] + pmet_HMR_0170 [extracellular] -> heptylic acid [cytosol]. (No1), encoded by FABP3.
- heptylic acid -> pmet_HMR_0170_REV in the cytosol. (reversible) (arm), encoded by FABP3 or SLC27A1 or CD36 or SLC27A3 or FABP1 or FABP5 or SLC27A4 or FABP4.
- 4.6296e-05 prot_P05413 [extracellular] + pmet_HMR_0170_REV [cytosol] -> heptylic acid [extracellular]. (reversible) (No1), encoded by FABP3.
- 4.6296e-05 prot_Q6PCB7 [extracellular] + pmet_HMR_0170_REV [cytosol] -> heptylic acid [extracellular]. (reversible) (No2), encoded by SLC27A1.
- 4.6296e-05 prot_P16671 [extracellular] + pmet_HMR_0170_REV [cytosol] -> heptylic acid [extracellular]. (reversible) (No3), encoded by CD36.
- 4.6296e-05 prot_Q5K4L6 [extracellular] + pmet_HMR_0170_REV [cytosol] -> heptylic acid [extracellular]. (reversible) (No4), encoded by SLC27A3.
- 4.6296e-05 prot_P07148 [extracellular] + pmet_HMR_0170_REV [cytosol] -> heptylic acid [extracellular]. (reversible) (No5), encoded by FABP1.
- 4.6296e-05 prot_Q01469 [extracellular] + pmet_HMR_0170_REV [cytosol] -> heptylic acid [extracellular]. (reversible) (No6), encoded by FABP5.
- 4.6296e-05 prot_Q6P1M0 [extracellular] + pmet_HMR_0170_REV [cytosol] -> heptylic acid [extracellular]. (reversible) (No7), encoded by SLC27A4.
- 4.6296e-05 prot_P15090 [extracellular] + pmet_HMR_0170_REV [cytosol] -> heptylic acid [extracellular]. (reversible) (No8), encoded by FABP4.
- 4.6296e-05 prot_Q6PCB7 [extracellular] + pmet_HMR_0170 [extracellular] -> heptylic acid [cytosol]. (No2), encoded by SLC27A1.
- 4.6296e-05 prot_P16671 [extracellular] + pmet_HMR_0170 [extracellular] -> heptylic acid [cytosol]. (No3), encoded by CD36.
- 4.6296e-05 prot_Q5K4L6 [extracellular] + pmet_HMR_0170 [extracellular] -> heptylic acid [cytosol]. (No4), encoded by SLC27A3.
- 4.6296e-05 prot_P07148 [extracellular] + pmet_HMR_0170 [extracellular] -> heptylic acid [cytosol]. (No5), encoded by FABP1.
- 4.6296e-05 prot_Q01469 [extracellular] + pmet_HMR_0170 [extracellular] -> heptylic acid [cytosol]. (No6), encoded by FABP5.
- 4.6296e-05 prot_Q6P1M0 [extracellular] + pmet_HMR_0170 [extracellular] -> heptylic acid [cytosol]. (No7), encoded by SLC27A4.
- 4.6296e-05 prot_P15090 [extracellular] + pmet_HMR_0170 [extracellular] -> heptylic acid [cytosol]. (No8), encoded by FABP4.
- octanoic acid -> pmet_HMR_0173 in the extracellular. (arm), encoded by FABP3 or SLC27A1 or CD36 or SLC27A3 or FABP1 or FABP5 or SLC27A4 or FABP4.
- 4.6296e-05 prot_P05413 [extracellular] + pmet_HMR_0173 [extracellular] -> octanoic acid [cytosol]. (No1), encoded by FABP3.
- octanoic acid -> pmet_HMR_0173_REV in the cytosol. (reversible) (arm), encoded by FABP3 or SLC27A1 or CD36 or SLC27A3 or FABP1 or FABP5 or SLC27A4 or FABP4.
- 4.6296e-05 prot_P05413 [extracellular] + pmet_HMR_0173_REV [cytosol] -> octanoic acid [extracellular]. (reversible) (No1), encoded by FABP3.
- 4.6296e-05 prot_Q6PCB7 [extracellular] + pmet_HMR_0173_REV [cytosol] -> octanoic acid [extracellular]. (reversible) (No2), encoded by SLC27A1.
- 4.6296e-05 prot_P16671 [extracellular] + pmet_HMR_0173_REV [cytosol] -> octanoic acid [extracellular]. (reversible) (No3), encoded by CD36.
- 4.6296e-05 prot_Q5K4L6 [extracellular] + pmet_HMR_0173_REV [cytosol] -> octanoic acid [extracellular]. (reversible) (No4), encoded by SLC27A3.
- 4.6296e-05 prot_P07148 [extracellular] + pmet_HMR_0173_REV [cytosol] -> octanoic acid [extracellular]. (reversible) (No5), encoded by FABP1.
- 4.6296e-05 prot_Q01469 [extracellular] + pmet_HMR_0173_REV [cytosol] -> octanoic acid [extracellular]. (reversible) (No6), encoded by FABP5.
- 4.6296e-05 prot_Q6P1M0 [extracellular] + pmet_HMR_0173_REV [cytosol] -> octanoic acid [extracellular]. (reversible) (No7), encoded by SLC27A4.
- 4.6296e-05 prot_P15090 [extracellular] + pmet_HMR_0173_REV [cytosol] -> octanoic acid [extracellular]. (reversible) (No8), encoded by FABP4.
- 4.6296e-05 prot_Q6PCB7 [extracellular] + pmet_HMR_0173 [extracellular] -> octanoic acid [cytosol]. (No2), encoded by SLC27A1.
- 4.6296e-05 prot_P16671 [extracellular] + pmet_HMR_0173 [extracellular] -> octanoic acid [cytosol]. (No3), encoded by CD36.
- 4.6296e-05 prot_Q5K4L6 [extracellular] + pmet_HMR_0173 [extracellular] -> octanoic acid [cytosol]. (No4), encoded by SLC27A3.
- 4.6296e-05 prot_P07148 [extracellular] + pmet_HMR_0173 [extracellular] -> octanoic acid [cytosol]. (No5), encoded by FABP1.
- 4.6296e-05 prot_Q01469 [extracellular] + pmet_HMR_0173 [extracellular] -> octanoic acid [cytosol]. (No6), encoded by FABP5.
- 4.6296e-05 prot_Q6P1M0 [extracellular] + pmet_HMR_0173 [extracellular] -> octanoic acid [cytosol]. (No7), encoded by SLC27A4.
- 4.6296e-05 prot_P15090 [extracellular] + pmet_HMR_0173 [extracellular] -> octanoic acid [cytosol]. (No8), encoded by FABP4.
- nonanoic acid -> pmet_HMR_0176 in the extracellular. (arm), encoded by FABP3 or SLC27A1 or CD36 or SLC27A3 or FABP1 or FABP5 or SLC27A4 or FABP4.
- 4.6296e-05 prot_P05413 [extracellular] + pmet_HMR_0176 [extracellular] -> nonanoic acid [cytosol]. (No1), encoded by FABP3.
- nonanoic acid -> pmet_HMR_0176_REV in the cytosol. (reversible) (arm), encoded by FABP3 or SLC27A1 or CD36 or SLC27A3 or FABP1 or FABP5 or SLC27A4 or FABP4.
- 4.6296e-05 prot_P05413 [extracellular] + pmet_HMR_0176_REV [cytosol] -> nonanoic acid [extracellular]. (reversible) (No1), encoded by FABP3.
- 4.6296e-05 prot_Q6PCB7 [extracellular] + pmet_HMR_0176_REV [cytosol] -> nonanoic acid [extracellular]. (reversible) (No2), encoded by SLC27A1.
- 4.6296e-05 prot_P16671 [extracellular] + pmet_HMR_0176_REV [cytosol] -> nonanoic acid [extracellular]. (reversible) (No3), encoded by CD36.
- 4.6296e-05 prot_Q5K4L6 [extracellular] + pmet_HMR_0176_REV [cytosol] -> nonanoic acid [extracellular]. (reversible) (No4), encoded by SLC27A3.
- 4.6296e-05 prot_P07148 [extracellular] + pmet_HMR_0176_REV [cytosol] -> nonanoic acid [extracellular]. (reversible) (No5), encoded by FABP1.
- 4.6296e-05 prot_Q01469 [extracellular] + pmet_HMR_0176_REV [cytosol] -> nonanoic acid [extracellular]. (reversible) (No6), encoded by FABP5.
- 4.6296e-05 prot_Q6P1M0 [extracellular] + pmet_HMR_0176_REV [cytosol] -> nonanoic acid [extracellular]. (reversible) (No7), encoded by SLC27A4.
- 4.6296e-05 prot_P15090 [extracellular] + pmet_HMR_0176_REV [cytosol] -> nonanoic acid [extracellular]. (reversible) (No8), encoded by FABP4.
- 4.6296e-05 prot_Q6PCB7 [extracellular] + pmet_HMR_0176 [extracellular] -> nonanoic acid [cytosol]. (No2), encoded by SLC27A1.
- 4.6296e-05 prot_P16671 [extracellular] + pmet_HMR_0176 [extracellular] -> nonanoic acid [cytosol]. (No3), encoded by CD36.
- 4.6296e-05 prot_Q5K4L6 [extracellular] + pmet_HMR_0176 [extracellular] -> nonanoic acid [cytosol]. (No4), encoded by SLC27A3.
- 4.6296e-05 prot_P07148 [extracellular] + pmet_HMR_0176 [extracellular] -> nonanoic acid [cytosol]. (No5), encoded by FABP1.
- 4.6296e-05 prot_Q01469 [extracellular] + pmet_HMR_0176 [extracellular] -> nonanoic acid [cytosol]. (No6), encoded by FABP5.
- 4.6296e-05 prot_Q6P1M0 [extracellular] + pmet_HMR_0176 [extracellular] -> nonanoic acid [cytosol]. (No7), encoded by SLC27A4.
- 4.6296e-05 prot_P15090 [extracellular] + pmet_HMR_0176 [extracellular] -> nonanoic acid [cytosol]. (No8), encoded by FABP4.
- decanoic acid -> pmet_HMR_0179 in the extracellular. (arm), encoded by FABP3 or SLC27A1 or CD36 or SLC27A3 or FABP1 or FABP5 or SLC27A4 or FABP4.
- 4.6296e-05 prot_P05413 [extracellular] + pmet_HMR_0179 [extracellular] -> decanoic acid [cytosol]. (No1), encoded by FABP3.
- decanoic acid -> pmet_HMR_0179_REV in the cytosol. (reversible) (arm), encoded by FABP3 or SLC27A1 or CD36 or SLC27A3 or FABP1 or FABP5 or SLC27A4 or FABP4.
- 4.6296e-05 prot_P05413 [extracellular] + pmet_HMR_0179_REV [cytosol] -> decanoic acid [extracellular]. (reversible) (No1), encoded by FABP3.
- 4.6296e-05 prot_Q6PCB7 [extracellular] + pmet_HMR_0179_REV [cytosol] -> decanoic acid [extracellular]. (reversible) (No2), encoded by SLC27A1.
- 4.6296e-05 prot_P16671 [extracellular] + pmet_HMR_0179_REV [cytosol] -> decanoic acid [extracellular]. (reversible) (No3), encoded by CD36.
- 4.6296e-05 prot_Q5K4L6 [extracellular] + pmet_HMR_0179_REV [cytosol] -> decanoic acid [extracellular]. (reversible) (No4), encoded by SLC27A3.
- 4.6296e-05 prot_P07148 [extracellular] + pmet_HMR_0179_REV [cytosol] -> decanoic acid [extracellular]. (reversible) (No5), encoded by FABP1.
- 4.6296e-05 prot_Q01469 [extracellular] + pmet_HMR_0179_REV [cytosol] -> decanoic acid [extracellular]. (reversible) (No6), encoded by FABP5.
- 4.6296e-05 prot_Q6P1M0 [extracellular] + pmet_HMR_0179_REV [cytosol] -> decanoic acid [extracellular]. (reversible) (No7), encoded by SLC27A4.
- 4.6296e-05 prot_P15090 [extracellular] + pmet_HMR_0179_REV [cytosol] -> decanoic acid [extracellular]. (reversible) (No8), encoded by FABP4.
- 4.6296e-05 prot_Q6PCB7 [extracellular] + pmet_HMR_0179 [extracellular] -> decanoic acid [cytosol]. (No2), encoded by SLC27A1.
- 4.6296e-05 prot_P16671 [extracellular] + pmet_HMR_0179 [extracellular] -> decanoic acid [cytosol]. (No3), encoded by CD36.
- 4.6296e-05 prot_Q5K4L6 [extracellular] + pmet_HMR_0179 [extracellular] -> decanoic acid [cytosol]. (No4), encoded by SLC27A3.
- 4.6296e-05 prot_P07148 [extracellular] + pmet_HMR_0179 [extracellular] -> decanoic acid [cytosol]. (No5), encoded by FABP1.
- 4.6296e-05 prot_Q01469 [extracellular] + pmet_HMR_0179 [extracellular] -> decanoic acid [cytosol]. (No6), encoded by FABP5.
- 4.6296e-05 prot_Q6P1M0 [extracellular] + pmet_HMR_0179 [extracellular] -> decanoic acid [cytosol]. (No7), encoded by SLC27A4.
- 4.6296e-05 prot_P15090 [extracellular] + pmet_HMR_0179 [extracellular] -> decanoic acid [cytosol]. (No8), encoded by FABP4.
- undecylic acid -> pmet_HMR_0183 in the extracellular. (arm), encoded by FABP3 or SLC27A1 or CD36 or SLC27A3 or FABP1 or FABP5 or SLC27A4 or FABP4.
- 4.6296e-05 prot_P05413 [extracellular] + pmet_HMR_0183 [extracellular] -> undecylic acid [cytosol]. (No1), encoded by FABP3.
- undecylic acid -> pmet_HMR_0183_REV in the cytosol. (reversible) (arm), encoded by FABP3 or SLC27A1 or CD36 or SLC27A3 or FABP1 or FABP5 or SLC27A4 or FABP4.
- 4.6296e-05 prot_P05413 [extracellular] + pmet_HMR_0183_REV [cytosol] -> undecylic acid [extracellular]. (reversible) (No1), encoded by FABP3.
- 4.6296e-05 prot_Q6PCB7 [extracellular] + pmet_HMR_0183_REV [cytosol] -> undecylic acid [extracellular]. (reversible) (No2), encoded by SLC27A1.
- 4.6296e-05 prot_P16671 [extracellular] + pmet_HMR_0183_REV [cytosol] -> undecylic acid [extracellular]. (reversible) (No3), encoded by CD36.
- 4.6296e-05 prot_Q5K4L6 [extracellular] + pmet_HMR_0183_REV [cytosol] -> undecylic acid [extracellular]. (reversible) (No4), encoded by SLC27A3.
- 4.6296e-05 prot_P07148 [extracellular] + pmet_HMR_0183_REV [cytosol] -> undecylic acid [extracellular]. (reversible) (No5), encoded by FABP1.
- 4.6296e-05 prot_Q01469 [extracellular] + pmet_HMR_0183_REV [cytosol] -> undecylic acid [extracellular]. (reversible) (No6), encoded by FABP5.
- 4.6296e-05 prot_Q6P1M0 [extracellular] + pmet_HMR_0183_REV [cytosol] -> undecylic acid [extracellular]. (reversible) (No7), encoded by SLC27A4.
- 4.6296e-05 prot_P15090 [extracellular] + pmet_HMR_0183_REV [cytosol] -> undecylic acid [extracellular]. (reversible) (No8), encoded by FABP4.
- 4.6296e-05 prot_Q6PCB7 [extracellular] + pmet_HMR_0183 [extracellular] -> undecylic acid [cytosol]. (No2), encoded by SLC27A1.
- 4.6296e-05 prot_P16671 [extracellular] + pmet_HMR_0183 [extracellular] -> undecylic acid [cytosol]. (No3), encoded by CD36.
- 4.6296e-05 prot_Q5K4L6 [extracellular] + pmet_HMR_0183 [extracellular] -> undecylic acid [cytosol]. (No4), encoded by SLC27A3.
- 4.6296e-05 prot_P07148 [extracellular] + pmet_HMR_0183 [extracellular] -> undecylic acid [cytosol]. (No5), encoded by FABP1.
- 4.6296e-05 prot_Q01469 [extracellular] + pmet_HMR_0183 [extracellular] -> undecylic acid [cytosol]. (No6), encoded by FABP5.
- 4.6296e-05 prot_Q6P1M0 [extracellular] + pmet_HMR_0183 [extracellular] -> undecylic acid [cytosol]. (No7), encoded by SLC27A4.
- 4.6296e-05 prot_P15090 [extracellular] + pmet_HMR_0183 [extracellular] -> undecylic acid [cytosol]. (No8), encoded by FABP4.